One subsystem of AGORA2 Campylobacter jejuni subsp jejuni LMG 23223, a genome-scale metabolic model of Campylobacter jejuni subsp jejuni LMG 23223, version 2.01: 8 reactions and 7 genes.

1. N-acetylglutamate synthase, EC 2.3.1.1
   Acetyl-CoA + L-glutamate → N-acetyl-L-glutamate(2-) + CoA + H+  (cytosol)
   Genes: 889241.3.1449.peg

2. Acetylornithine deacetylase, reversible, EC 3.5.1.14, 3.5.1.16
   N(2)-acetyl-L-ornithine + H2O ⇌ Acetate + Ornithine  (cytosol)
   Genes: 889241.3.1451_8.peg

3. Glycine Amidinotransferase, Cytosolic, EC 2.1.4.1
   L-arginine + Glycine ⇌ guanidinoacetic acid + Ornithine  (cytosol)
   Genes: WP_002872996.1 or CJE104_RS01020

4. ornithine carbamoyltransferase, EC 2.1.3.3
   Carbamoyl phosphate + Ornithine ⇌ L-citrulline + H+ + phosphate  (cytosol)

5. Ornithine Decarboxylase, EC 4.1.1.17
   H+ + Ornithine → CO2 + Putrescine  (cytosol)
   Genes: WP_002872416.1 or CJE104_RS06275

6. Spermidine Synthase, EC 2.5.1.16
   S-Adenosylmethioninamine + Putrescine → 5-Methylthioadenosine + H+ + Spermidine  (cytosol)

7. N-acetyl-g-glutamyl-phosphate reductase, EC 1.2.1.38
   2-acetamido-5-oxopentanoate + NADP+ + phosphate ⇌ N-acetyl-L-gamma-glutamyl phosphate(3-) + H+ + NADPH  (cytosol)
   Genes: 889241.3.1450_5.peg

8. L-Glutamate 5-Semialdehyde Dehydratase (Spontaneous)
   L-Glutamate 5-semialdehyde → 1-Pyrroline-5-carboxylate + H2O + H+  (cytosol)

Subsystem: Urea cycle